One subsystem of AGORA 1.03 Methanomassiliicoccus luminyensis B10, a genome-scale metabolic model of Methanomassiliicoccus luminyensis B10: 20 reactions and 13 genes.

reaction | equation | compartment | EC | gene rule | PMID
4-amino-4-deoxychorismate synthase | chorismate + L-glutamine => 4-amino-4-deoxychorismate + L-glutamate(1-) | cytosol | 2.6.1.85 | g.223963.CDS.997 | -
dihydrofolate synthase | ATP + Dihydropteroate + L-glutamate(1-) => ADP + 7,8-Dihydrofolate + H+ + phosphate | cytosol | 6.3.2.12, 6.3.2.17 | g.223963.CDS.1568 and g.223963.CDS.1568 | -
dihydrofolate reductase | 7,8-Dihydrofolate + NADP+ <=> Folate + NADPH | cytosol | - | g.223963.CDS.785 or g.223963.CDS.816 or g.223963.CDS.246 | -
Dihydrofolate Reductase | 7,8-Dihydrofolate + H+ + NADPH <=> NADP+ + 5,6,7,8-Tetrahydrofolate | cytosol | 1.5.1.3 | g.223963.CDS.816 or g.223963.CDS.246 or g.223963.CDS.785 | -
TetrahydrofolateL-glutamate gamma-ligase (ADP-forming) | ATP + L-glutamate(1-) + 5,6,7,8-Tetrahydrofolate => ADP + H+ + phosphate + Tetrahydrofolyl-[Glu](2) | cytosol | 6.3.2.17 | g.223963.CDS.1568 and g.223963.CDS.1568 | -
Formate-Tetrahydrofolate Ligase | ATP + Formate + 5,6,7,8-Tetrahydrofolate => 10-Formyltetrahydrofolate + ADP + phosphate | cytosol | - | g.223963.CDS.564 | -
Folylpolyglutamate Synthetase (10Fthf) | 10-Formyltetrahydrofolate + ATP + 4 L-glutamate(1-) => 10-formyltetrahydrofolate-[Glu](5) + ADP + 3 H2O + H+ + phosphate | cytosol | - | g.223963.CDS.1568 and g.223963.CDS.1568 | -
Methenyltetrahydrofolate Cyclohydrolase | H2O + 5,10-Methenyltetrahydrofolate <=> 10-Formyltetrahydrofolate + H+ | cytosol | 1.5.1.15, 3.5.4.9 | g.223963.CDS.564 or (g.223963.CDS.234 and g.223963.CDS.234) | -
Glycine Cleavage System | Glycine + NAD+ + 5,6,7,8-Tetrahydrofolate => CO2 + 5,10-Methylenetetrahydrofolate + NADH + Ammonium | cytosol | 1.4.4.2, 1.8.1.4, 2.1.2.10 | g.223963.CDS.1182 or g.223963.CDS.1342 | -
methylenetetrahydrofolate reductase NADPH2 | 5-Methyltetrahydrofolate + NADP+ <=> 2 H+ + 5,10-Methylenetetrahydrofolate + NADPH | cytosol | - | g.223963.CDS.476 | -
Methylenetetrahydrofolate Dehydrogenase (NADP) | 5,10-Methylenetetrahydrofolate + NADP+ <=> 5,10-Methenyltetrahydrofolate + NADPH | cytosol | 1.5.1.5 | g.223963.CDS.234 and g.223963.CDS.234 | -
aminomethyltransferase | 5-formyltetrahydrofolate(2-) + H+ <=> H2O + 5,10-Methenyltetrahydrofolate | cytosol | - | g.223963.CDS.1342 | -
Methylenetetrahydrofolate Dehydrogenase (NAD) | 5,10-Methylenetetrahydrofolate + NAD+ <=> 5,10-Methenyltetrahydrofolate + NADH | cytosol | 1.5.1.15 | - | -
5-Methyltetrahydrofolate:NAD+ Oxidoreductase / Ec:1.5.1.20 | 5-Methyltetrahydrofolate + NAD+ <=> 2 H+ + 5,10-Methylenetetrahydrofolate + NADH | cytosol | - | g.223963.CDS.476 | -
dihydropteroate synthase | 2-Amino-4-hydroxy-6-hydroxymethyl-7,8-dihydropteridine + 4-Aminobenzoate => Dihydropteroate + H2O | cytosol | - | g.223963.CDS.1679 | -
dihydropteroate synthase | 2-Amino-4-hydroxy-6-hydroxymethyl-7,8-dihydropteridine diphosphate + 4-Aminobenzoate => Dihydropteroate + Diphosphate | cytosol | 2.5.1.15 | g.223963.CDS.1679 | -
GTP 7, 8-8, 9-Dihydrolase | GTP + H2O => Formamidopyrimidine nucleoside triphosphate | cytosol | 3.5.4.16 | g.223963.CDS.1353 or g.223963.CDS.1163 | -
Formamidopyrimidine Nucleoside Triphosphate 7, 8-8, 9-Dihydrolase | Formamidopyrimidine nucleoside triphosphate + H2O => 2,5-Diaminopyrimidine nucleoside triphosphate + Formate + H+ | cytosol | 3.5.4.16 | g.223963.CDS.1353 or g.223963.CDS.1163 | -
GTP 7, 8-8, 9-Dihydrolase | 2,5-Diaminopyrimidine nucleoside triphosphate => 2,5-Diamino-6-(5-triphosphoryl-3,4-trihydroxy-2-oxopentyl)- amino-4-oxopyrimidine | cytosol | 3.5.4.16 | g.223963.CDS.1353 or g.223963.CDS.1163 | -
2-Amino-4-Hydroxy-6- (Erythro-1, 2, 3-Trihydroxypropyl) Dihydropteridine Triphosphate 7, 8-8, 9-Dihydrolase | 7,8-dihydroneopterin 3-triphosphate(4-) + H2O => 2,5-Diamino-6-(5-triphosphoryl-3,4-trihydroxy-2-oxopentyl)- amino-4-oxopyrimidine | cytosol | 3.5.4.16 | g.223963.CDS.1353 or g.223963.CDS.1163 | -

Genes: g.223963.CDS.997, g.223963.CDS.785, g.223963.CDS.816, g.223963.CDS.246, g.223963.CDS.1568, g.223963.CDS.1679, g.223963.CDS.1342, g.223963.CDS.564, g.223963.CDS.1182, g.223963.CDS.476, g.223963.CDS.234, g.223963.CDS.1353, g.223963.CDS.1163

Subsystem: Folate metabolism